2702.147 (emmamglass/Gardnerella_Pangenome): Pantothenate and CoA biosynthesis
Organism: Gardnerella vaginalis
8 reactions and 6 genes.
The model file names no subsystems; reactions are grouped by the subsystem or pathway that their identifiers have in BiGG, VMH, KEGG or MetaCyc, so a group may be only a fragment of its pathway.
The model names genes by KEGG entries, such as gva:HMPREF0424_1063. These are probably homologs, not this organism's own genes.

1. ATP:pantothenate 4'-phosphotransferase, EC 2.7.1.33, 2.7.1.34
   Pantetheine + ATP <-> Phosphopantetheine + ADP + H+  (cytosol)
   Genes: gva:HMPREF0424_1063

2. Pantetheine-Phosphate Adenylyltransferase, EC 2.7.7.3
   ATP + Phosphopantetheine -> Dephospho-CoA + PPi  (cytosol)
   Genes: gva:HMPREF0424_0332

3. Dephospho-Coa Kinase, EC 2.7.1.24
   ATP + Dephospho-CoA -> ADP + CoA + H+  (cytosol)
   Genes: gva:HMPREF0424_0605

4. ATP:pantothenate 4'-phosphotransferase, EC 2.7.1.33
   PAN + ATP <-> 4-phosphopantothenate + ADP + H+  (cytosol)
   Genes: gva:HMPREF0424_1063

5. ATP:pantothenate 4'-phosphotransferase, EC 2.7.1.33
   N-Pantothenoylcysteine + ATP <-> (R)-4'-Phosphopantothenoyl-L-cysteine + ADP + H+  (cytosol)
   Genes: gva:HMPREF0424_1063

6. CoA:apo-[acyl-carrier-protein] pantetheinephosphotransferase, EC 2.7.8.-, 2.7.8.7
   apo-ACP + CoA <-> Adenosine 3-5-bisphosphate + ACP  (cytosol)
   Genes: gva:HMPREF0424_1194

7. Acetolactate Synthase, EC 2.2.1.6
   2 Pyruvate + H+ -> ALCTT + CO2  (cytosol)
   Genes: gva:HMPREF0424_1043

8. (R)-Pantoate:NADP+ 2-oxidoreductase, EC 1.1.1.169
   Pantoate + NADP <-> 2-Dehydropantoate + NADPH + H+  (cytosol)
   Genes: gva:HMPREF0424_1333

Genes: gva:HMPREF0424_1063, gva:HMPREF0424_0332, gva:HMPREF0424_1194, gva:HMPREF0424_0605, gva:HMPREF0424_1043, gva:HMPREF0424_1333